A KEGG organism pathway
Organism: Pseudonocardia sp. EC080610-09 (Prokaryotes > Bacteria > Actinomycetota > Pseudonocardia)
Genes are placed on KEGG's reference pathway by orthology. The organism may not use every step.

Reactions:
- Benzoyl phosphate => Benzoate. Benzoyl phosphate + H2O <=> Benzoate + Orthophosphate (R01421, EC 3.6.1.7). Catalysed by acylphosphatase: AD006_26290.
- 4-Hydroxybenzaldehyde => 4-Hydroxybenzoate. 4-Hydroxybenzaldehyde + NAD+ + H2O <=> 4-Hydroxybenzoate + NADH + H+ (R01293, EC 1.2.1.28). Catalysed by benzaldehyde dehydrogenase (NAD): AD006_17855.
- 4-Hydroxyphenylglyoxylate => 4-Hydroxybenzaldehyde. 4-Hydroxyphenylglyoxylate <=> 4-Hydroxybenzaldehyde + CO2 (R02672, EC 4.1.1.7). Catalysed by benzoylformate decarboxylase: AD006_20760.
- Parathion => Paraoxon. Parathion + [Reduced NADPH---hemoprotein reductase] + Oxygen <=> Paraoxon + [Oxidized NADPH---hemoprotein reductase] + Sulfur + H2O (R05259, EC 1.14.14.1). Catalysed by cytochrome P450 / NADPH-cytochrome P450 reductase: AD006_20415.
- alpha-Oxo-benzeneacetic acid => Benzaldehyde. alpha-Oxo-benzeneacetic acid <=> Benzaldehyde + CO2 (R01764, EC 4.1.1.7). Catalysed by benzoylformate decarboxylase: AD006_20760.
- Benzaldehyde => Benzoate. Benzaldehyde + NAD+ + H2O <=> Benzoate + NADH + H+ (R01419, EC 1.2.1.28). Catalysed by benzaldehyde dehydrogenase (NAD): AD006_17855.
- Crotonoyl-CoA => (S)-3-Hydroxybutanoyl-CoA. (S)-3-Hydroxybutanoyl-CoA <=> Crotonoyl-CoA + H2O (R03026, EC 4.2.1.17). Catalysed by enoyl-CoA hydratase: AD006_08995, AD006_11245, AD006_20125.
- Benzonitrile => Benzamide. Benzonitrile + H2O <=> Benzamide (R05596, EC 4.2.1.84). Catalysed by nitrile hydratase subunit alpha: AD006_14065, AD006_01830, AD006_19130; nitrile hydratase subunit beta: AD006_19125, AD006_14060, AD006_01835.
- Benzamide => Benzoate. Benzamide + H2O <=> Benzoate + Ammonia (R05590, EC 3.5.1.4). Catalysed by amidase: AD006_07600, AD006_04300, AD006_27500, AD006_19110, AD006_17030, AD006_09010.
- 2-Pyrone-4,6-dicarboxylate => (1E)-4-Oxobut-1-ene-1,2,4-tricarboxylate. 2-Pyrone-4,6-dicarboxylate + H2O <=> (1E)-4-Oxobut-1-ene-1,2,4-tricarboxylate (R04277, EC 3.1.1.57). Catalysed by 2-pyrone-4,6-dicarboxylate lactonase: AD006_02315, AD006_25055.

Name of this pathway: Aminobenzoate degradation - Pseudonocardia sp. EC080610-09
KEGG pathway pseq00627
Class: Metabolism > Xenobiotics biodegradation and metabolism
